Cysteine and methionine metabolism in an organism or community that the file does not name
Subsystem of test (arendma/Crekapp), a genome-scale metabolic model of an organism or community that the file does not name. It holds 33 reactions and 12 genes.

reaction | equation | compartment | EC | gene rule | PMID
3-sulfinopyruvate hydrolase (spontaneous), chloroplast | 3-Sulfinopyruvate + H2O -> HSO3- + Pyruvate | chloroplast | 3.13.1 | - | -
3-sulfinopyruvate hydrolase (spontaneous), mitochondria | 3-Sulfinopyruvate + H2O -> HSO3- + Pyruvate | mitochondria | 3.13.1 | - | -
3-Mercaptopyruvate:sulfite sulfurtransferase | HSO3- + Mercaptopyruvate -> Pyruvate + Thiosulfate | mitochondria | 2.8.1.2 | A0A2K3D1J4 | -
3-Mercaptopyruvate:sulfite sulfurtransferase (reversible) | Pyruvate + Thiosulfate -> HSO3- + Mercaptopyruvate | mitochondria | 2.8.1.2 | A0A2K3D1J4 | -
L-Cysteine:2-oxoglutarate aminotransferase (reversible) (arm) | L-Glutamate + Mercaptopyruvate -> pmet_CYSTAm_REV | mitochondria | - | A8I263 or A8J129 or A0A2K3DMH6 or A0A2K3E3U1 | -
L-Cysteine:2-oxoglutarate aminotransferase (reversible) (No1) | 4.1459e-07 prot_A8I263 [cytosol] + pmet_CYSTAm_REV [mitochondria] -> 2-Oxoglutarate [mitochondria] + L-Cysteine [mitochondria] | several | - | A8I263 | -
L-Cysteine:2-oxoglutarate aminotransferase (arm) | 2-Oxoglutarate + L-Cysteine -> pmet_CYSTAm | mitochondria | - | A8I263 or A8J129 or A0A2K3DMH6 or A0A2K3E3U1 | -
L-Cysteine:2-oxoglutarate aminotransferase (No1) | 1.2801e-06 prot_A8I263 [cytosol] + pmet_CYSTAm [mitochondria] -> L-Glutamate [mitochondria] + Mercaptopyruvate [mitochondria] | several | - | A8I263 | -
L-Cysteine:2-oxoglutarate aminotransferase (No2) | 1.2801e-06 prot_A8J129 [cytosol] + pmet_CYSTAm [mitochondria] -> L-Glutamate [mitochondria] + Mercaptopyruvate [mitochondria] | several | - | A8J129 | -
L-Cysteine:2-oxoglutarate aminotransferase (No3) | 1.2801e-06 prot_A0A2K3DMH6 [cytosol] + pmet_CYSTAm [mitochondria] -> L-Glutamate [mitochondria] + Mercaptopyruvate [mitochondria] | several | - | A0A2K3DMH6 | -
L-Cysteine:2-oxoglutarate aminotransferase (No4) | 1.2801e-06 prot_A0A2K3E3U1 [cytosol] + pmet_CYSTAm [mitochondria] -> L-Glutamate [mitochondria] + Mercaptopyruvate [mitochondria] | several | - | A0A2K3E3U1 | -
L-Cysteine:2-oxoglutarate aminotransferase (reversible) (No2) | 4.1459e-07 prot_A8J129 [cytosol] + pmet_CYSTAm_REV [mitochondria] -> 2-Oxoglutarate [mitochondria] + L-Cysteine [mitochondria] | several | - | A8J129 | -
L-Cysteine:2-oxoglutarate aminotransferase (reversible) (No3) | 4.1459e-07 prot_A0A2K3DMH6 [cytosol] + pmet_CYSTAm_REV [mitochondria] -> 2-Oxoglutarate [mitochondria] + L-Cysteine [mitochondria] | several | - | A0A2K3DMH6 | -
L-Cysteine:2-oxoglutarate aminotransferase (reversible) (No4) | 4.1459e-07 prot_A0A2K3E3U1 [cytosol] + pmet_CYSTAm_REV [mitochondria] -> 2-Oxoglutarate [mitochondria] + L-Cysteine [mitochondria] | several | - | A0A2K3E3U1 | -
O3-Acetyl-L-serine acetate-lyase (adding hydrogen sulfide), mitochondria (arm) | O-Acetyl-L-serine + Thiosulfate -> pmet_ACSERSULLm | mitochondria | - | A8ISA9 or A0A2K3DX63 or A0A2K3DH20 | -
O3-Acetyl-L-serine acetate-lyase (adding hydrogen sulfide), mitochondria (No1) | 1.1973e-06 prot_A8ISA9 [cytosol] + pmet_ACSERSULLm [mitochondria] -> Acetate [mitochondria] + H+ [mitochondria] + S-Sulfo-L-cysteine [mitochondria] | several | - | A8ISA9 | -
O3-Acetyl-L-serine acetate-lyase (adding hydrogen sulfide), mitochondria (No2) | 1.1973e-06 prot_A0A2K3DX63 [cytosol] + pmet_ACSERSULLm [mitochondria] -> Acetate [mitochondria] + H+ [mitochondria] + S-Sulfo-L-cysteine [mitochondria] | several | - | A0A2K3DX63 | -
O3-Acetyl-L-serine acetate-lyase (adding hydrogen sulfide), mitochondria (No3) | 1.1973e-06 prot_A0A2K3DH20 [cytosol] + pmet_ACSERSULLm [mitochondria] -> Acetate [mitochondria] + H+ [mitochondria] + S-Sulfo-L-cysteine [mitochondria] | several | - | A0A2K3DH20 | -
D-cysteine sulfide-lyase (deaminating; pyruvate-forming), mitochondria | D-Cysteine + H2O -> H+ + Hydrogen sulfide + Ammonium + Pyruvate | mitochondria | 4.4.1.15 | A0A2K3DIX1 or A0A2K3DIY1 | -
D-cysteine sulfide-lyase (deaminating; pyruvate-forming), chloroplast | D-Cysteine + H2O -> H+ + Hydrogen sulfide + Ammonium + Pyruvate | chloroplast | 4.4.1.15 | A0A2K3DIX1 or A0A2K3DIY1 | -
O-succinyl-L-homoserine succinate-lyase (adding hydrogen sulfide) (No1) | Hydrogen sulfide [chloroplast] + O-Succinyl-L-homoserine [chloroplast] + 2.2957e-06 prot_A8J355 [cytosol] -> L-Homocysteine [chloroplast] + Succinate [chloroplast] | several | - | A8J355 | -
O3-Acetyl-L-serine acetate-lyase (adding hydrogen sulfide), cytosol (arm) | O-Acetyl-L-serine + Thiosulfate -> pmet_ACSERSULL | cytosol | - | A8JFA4 or A8ISA9 or A0A2K3DX63 or A0A2K3DH20 or A8J355 | -
O3-Acetyl-L-serine acetate-lyase (adding hydrogen sulfide), cytosol (No1) | pmet_ACSERSULL + 1.1973e-06 prot_A8JFA4 -> Acetate + H+ + S-Sulfo-L-cysteine | cytosol | - | A8JFA4 | -
O3-Acetyl-L-serine acetate-lyase (adding hydrogen sulfide), cytosol (No2) | pmet_ACSERSULL + 1.1973e-06 prot_A8ISA9 -> Acetate + H+ + S-Sulfo-L-cysteine | cytosol | - | A8ISA9 | -
O3-Acetyl-L-serine acetate-lyase (adding hydrogen sulfide), cytosol (No3) | pmet_ACSERSULL + 1.1973e-06 prot_A0A2K3DX63 -> Acetate + H+ + S-Sulfo-L-cysteine | cytosol | - | A0A2K3DX63 | -
O3-Acetyl-L-serine acetate-lyase (adding hydrogen sulfide), cytosol (No4) | pmet_ACSERSULL + 1.1973e-06 prot_A0A2K3DH20 -> Acetate + H+ + S-Sulfo-L-cysteine | cytosol | - | A0A2K3DH20 | -
O3-Acetyl-L-serine acetate-lyase (adding hydrogen sulfide), cytosol (No5) | pmet_ACSERSULL + 1.1973e-06 prot_A8J355 -> Acetate + H+ + S-Sulfo-L-cysteine | cytosol | - | A8J355 | -
O3-Acetyl-L-serine acetate-lyase (adding hydrogen sulfide), chloroplast (arm) | O-Acetyl-L-serine + Thiosulfate -> pmet_ACSERSULLh | chloroplast | - | A8ISA9 or A0A2K3DX63 or A8J355 | -
O3-Acetyl-L-serine acetate-lyase (adding hydrogen sulfide), chloroplast (No1) | 1.1973e-06 prot_A8ISA9 [cytosol] + pmet_ACSERSULLh [chloroplast] -> Acetate [chloroplast] + H+ [chloroplast] + S-Sulfo-L-cysteine [chloroplast] | several | - | A8ISA9 | -
O3-Acetyl-L-serine acetate-lyase (adding hydrogen sulfide), chloroplast (No2) | 1.1973e-06 prot_A0A2K3DX63 [cytosol] + pmet_ACSERSULLh [chloroplast] -> Acetate [chloroplast] + H+ [chloroplast] + S-Sulfo-L-cysteine [chloroplast] | several | - | A0A2K3DX63 | -
O3-Acetyl-L-serine acetate-lyase (adding hydrogen sulfide), chloroplast (No3) | 1.1973e-06 prot_A8J355 [cytosol] + pmet_ACSERSULLh [chloroplast] -> Acetate [chloroplast] + H+ [chloroplast] + S-Sulfo-L-cysteine [chloroplast] | several | - | A8J355 | -
O-Succinyl-L-homoserine succinate-lyase (adding cysteine) (No1) | L-Cysteine [chloroplast] + O-Succinyl-L-homoserine [chloroplast] + 2.2957e-06 prot_A8J355 [cytosol] -> L-Cystathionine [chloroplast] + H+ [chloroplast] + Succinate [chloroplast] | several | - | A8J355 | -
O-Succinyl-L-homoserine succinate-lyase (deaminating;2-oxobutanoate-forming) (No1) | H2O [chloroplast] + O-Succinyl-L-homoserine [chloroplast] + 2.2957e-06 prot_A8J355 [cytosol] -> 2-Oxobutanoate [chloroplast] + H+ [chloroplast] + Ammonium [chloroplast] + Succinate [chloroplast] | several | - | A8J355 | -

Genes: A0A2K3D1J4, A0A2K3DIX1, A0A2K3DIY1, A8I263, A8J129, A0A2K3DMH6, A0A2K3E3U1, A8JFA4, A8ISA9, A0A2K3DX63, A0A2K3DH20, A8J355